Biosynthesis of secondary metabolites - Halomonas sp. R57-5 (part 1 of 3)
KEGG pathway ham01110
Organism: Halomonas sp. R57-5 (Prokaryotes > Bacteria > other Gammaproteobacteria > Halomonas)
Derived from the reference map by orthology, which does not show that the pathway is active here.
Class: Pathway map

Valine/isoleucine biosynthesis, pyruvate => valine / 2-oxobutanoate => isoleucine (module M00019, complete in this genome)
(1) Pyruvate <=> (S)-2-Acetolactate. (S)-2-Acetolactate + CO2 <=> 2 Pyruvate (R00226, EC 2.2.1.6). Catalysed by acetolactate synthase I/II/III large subunit: HALO0818, HALO0960; acetolactate synthase I/III small subunit: HALO0961.
(2) (S)-2-Acetolactate <=> 3-Hydroxy-3-methyl-2-oxobutanoic acid (R05071, EC 1.1.1.86). Catalysed by ketol-acid reductoisomerase: HALO1131.
(3) 3-Hydroxy-3-methyl-2-oxobutanoic acid <=> (R)-2,3-Dihydroxy-3-methylbutanoate. (R)-2,3-Dihydroxy-3-methylbutanoate + NADP+ <=> 3-Hydroxy-3-methyl-2-oxobutanoic acid + NADPH + H+ (R04440, EC 1.1.1.86). Catalysed by ketol-acid reductoisomerase: HALO1131.
- Alternative to steps 2-3: (S)-2-Acetolactate => (R)-2,3-Dihydroxy-3-methylbutanoate. (R)-2,3-Dihydroxy-3-methylbutanoate + NADP+ <=> (S)-2-Acetolactate + NADPH + H+ (R04439, EC 1.1.1.86). Catalysed by ketol-acid reductoisomerase: HALO1131.
(4) (R)-2,3-Dihydroxy-3-methylbutanoate <=> 3-Methyl-2-oxobutanoic acid. (R)-2,3-Dihydroxy-3-methylbutanoate <=> 3-Methyl-2-oxobutanoic acid + H2O (R04441, EC 4.2.1.9). Catalysed by dihydroxy-acid dehydratase: HALO1668, HALO3264.
(5) 3-Methyl-2-oxobutanoic acid <=> L-Valine. L-Valine + 2-Oxoglutarate <=> 3-Methyl-2-oxobutanoic acid + L-Glutamate (R01214, EC 2.6.1.42). Catalysed by branched-chain amino acid aminotransferase: HALO3905, HALO4019.
(6) New starting compound: 2-Oxobutanoate <=> (S)-2-Aceto-2-hydroxybutanoate. Pyruvate + 2-Oxobutanoate <=> (S)-2-Aceto-2-hydroxybutanoate + CO2 (R08648, EC 2.2.1.6). Catalysed by acetolactate synthase I/II/III large subunit: HALO0818, HALO0960; acetolactate synthase I/III small subunit: HALO0961.
(7) (S)-2-Aceto-2-hydroxybutanoate <=> (R)-3-Hydroxy-3-methyl-2-oxopentanoate (R05069, EC 1.1.1.86). Catalysed by ketol-acid reductoisomerase: HALO1131.
(8) (R)-3-Hydroxy-3-methyl-2-oxopentanoate <=> (R)-2,3-Dihydroxy-3-methylpentanoate. (R)-2,3-Dihydroxy-3-methylpentanoate + NADP+ <=> (R)-3-Hydroxy-3-methyl-2-oxopentanoate + NADPH + H+ (R05068, EC 1.1.1.86). Catalysed by ketol-acid reductoisomerase: HALO1131.
(9) (R)-2,3-Dihydroxy-3-methylpentanoate <=> (S)-3-Methyl-2-oxopentanoic acid. (R)-2,3-Dihydroxy-3-methylpentanoate <=> (S)-3-Methyl-2-oxopentanoic acid + H2O (R05070, EC 4.2.1.9). Catalysed by dihydroxy-acid dehydratase: HALO1668, HALO3264.
(10) (S)-3-Methyl-2-oxopentanoic acid <=> L-Isoleucine. L-Isoleucine + 2-Oxoglutarate <=> (S)-3-Methyl-2-oxopentanoic acid + L-Glutamate (R02199, EC 2.6.1.42). Catalysed by branched-chain amino acid aminotransferase: HALO3905, HALO4019.

Heme biosynthesis, plants and bacteria, glutamate => heme (module M00121, complete in this genome)
(1) L-Glutamate <=> L-Glutamyl-tRNA(Glu). tRNA(Glu) + L-Glutamate + ATP <=> L-Glutamyl-tRNA(Glu) + Diphosphate + AMP (R05578, EC 6.1.1.17). Catalysed by glutamyl-tRNA synthetase: HALO3404.
(2) L-Glutamyl-tRNA(Glu) <=> (S)-4-Amino-5-oxopentanoate. L-Glutamyl-tRNA(Glu) + NADPH + H+ <=> (S)-4-Amino-5-oxopentanoate + tRNA(Glu) + NADP+ (R04109, EC 1.2.1.70). Catalysed by glutamyl-tRNA reductase: HALO1535.
(3) (S)-4-Amino-5-oxopentanoate <=> 5-Aminolevulinate. 5-Aminolevulinate <=> (S)-4-Amino-5-oxopentanoate (R02272, EC 5.4.3.8). Catalysed by glutamate-1-semialdehyde 2,1-aminomutase: HALO4543.
(4) 5-Aminolevulinate <=> Porphobilinogen. 2 5-Aminolevulinate <=> Porphobilinogen + 2 H2O (R00036, EC 4.2.1.24). Catalysed by porphobilinogen synthase: HALO1036.
(5) Porphobilinogen <=> Hydroxymethylbilane. 4 Porphobilinogen + H2O <=> Hydroxymethylbilane + 4 Ammonia (R00084, EC 2.5.1.61). Catalysed by hydroxymethylbilane synthase: HALO0140.
(6) Hydroxymethylbilane <=> Uroporphyrinogen III. Hydroxymethylbilane <=> Uroporphyrinogen III + H2O (R03165, EC 4.2.1.75). Catalysed by uroporphyrinogen-III synthase: HALO0139.
(7) Uroporphyrinogen III <=> Coproporphyrinogen III. Uroporphyrinogen III <=> Coproporphyrinogen III + 4 CO2 (R03197, EC 4.1.1.37). Catalysed by uroporphyrinogen decarboxylase: HALO0248.
(8) Coproporphyrinogen III <=> Protoporphyrinogen IX. Coproporphyrinogen III + Oxygen <=> Protoporphyrinogen IX + 2 CO2 + 2 H2O (R03220, EC 1.3.3.3). Catalysed by coproporphyrinogen III oxidase: HALO3950. Alternatively: Coproporphyrinogen III + 2 S-Adenosyl-L-methionine <=> Protoporphyrinogen IX + 2 CO2 + 2 L-Methionine + 2 5'-Deoxyadenosine (R06895, EC 1.3.98.3). Catalysed by oxygen-independent coproporphyrinogen III oxidase: HALO1095.
(9) Protoporphyrinogen IX => Protoporphyrin. Protoporphyrinogen IX + 3 Acceptor <=> Protoporphyrin + 3 Reduced acceptor (R12605, EC 1.3.99.-). Catalysed by protoporphyrinogen IX oxidase: HALO1974, HALO4545.
(10) Protoporphyrin <=> Heme. Protoporphyrin + Fe2+ <=> Heme + 2 H+ (R00310, EC 4.98.1.1). Catalysed by protoporphyrin/coproporphyrin ferrochelatase: HALO1720.

Riboflavin biosynthesis, plants and bacteria, GTP => riboflavin/FMN/FAD (module M00125, complete in this genome)
(1) GTP <=> 2,5-Diamino-6-(5-phospho-D-ribosylamino)pyrimidin-4(3H)-one. GTP + 4 H2O <=> Formate + 2,5-Diamino-6-(5-phospho-D-ribosylamino)pyrimidin-4(3H)-one + 2 Orthophosphate (R00425, EC 3.5.4.25). Catalysed by GTP cyclohydrolase II: HALO0249, HALO3481; 3,4-dihydroxy 2-butanone 4-phosphate synthase / GTP cyclohydrolase II: HALO3273.
(2) 2,5-Diamino-6-(5-phospho-D-ribosylamino)pyrimidin-4(3H)-one <=> 5-Amino-6-(5'-phosphoribosylamino)uracil. 2,5-Diamino-6-(5-phospho-D-ribosylamino)pyrimidin-4(3H)-one + H2O <=> 5-Amino-6-(5'-phosphoribosylamino)uracil + Ammonia (R03459, EC 3.5.4.26). Catalysed by diaminohydroxyphosphoribosylaminopyrimidine deaminase / 5-amino-6-(5-phosphoribosylamino)uracil reductase: HALO3274, HALO3482.
(3) 5-Amino-6-(5'-phosphoribosylamino)uracil <=> 5-Amino-6-(5'-phospho-D-ribitylamino)uracil. 5-Amino-6-(5'-phospho-D-ribitylamino)uracil + NADP+ <=> 5-Amino-6-(5'-phosphoribosylamino)uracil + NADPH + H+ (R03458, EC 1.1.1.193). Catalysed by diaminohydroxyphosphoribosylaminopyrimidine deaminase / 5-amino-6-(5-phosphoribosylamino)uracil reductase: HALO3274, HALO3482.
(4) 5-Amino-6-(5'-phospho-D-ribitylamino)uracil <=> 5-Amino-6-(1-D-ribitylamino)uracil. 5-Amino-6-(5'-phospho-D-ribitylamino)uracil + H2O <=> 5-Amino-6-(1-D-ribitylamino)uracil + Orthophosphate (R07280, EC 3.1.3.104). Catalysed by FMN hydrolase / 5-amino-6-(5-phospho-D-ribitylamino)uracil phosphatase: HALO0148.
(5) New starting compound: D-Ribulose 5-phosphate <=> L-3,4-Dihydroxybutan-2-one 4-phosphate. D-Ribulose 5-phosphate <=> L-3,4-Dihydroxybutan-2-one 4-phosphate + Formate (R07281, EC 4.1.99.12). Catalysed by 3,4-dihydroxy 2-butanone 4-phosphate synthase / GTP cyclohydrolase II: HALO3273.
(6) 5-Amino-6-(1-D-ribitylamino)uracil + L-3,4-Dihydroxybutan-2-one 4-phosphate <=> 6,7-Dimethyl-8-(D-ribityl)lumazine. 5-Amino-6-(1-D-ribitylamino)uracil + L-3,4-Dihydroxybutan-2-one 4-phosphate <=> 6,7-Dimethyl-8-(D-ribityl)lumazine + 2 H2O + Orthophosphate (R04457, EC 2.5.1.78). Catalysed by 6,7-dimethyl-8-ribityllumazine synthase: HALO1398, HALO3272.
(7) 6,7-Dimethyl-8-(D-ribityl)lumazine <=> Riboflavin. 2 6,7-Dimethyl-8-(D-ribityl)lumazine <=> Riboflavin + 5-Amino-6-(1-D-ribitylamino)uracil (R00066, EC 2.5.1.9). Catalysed by riboflavin synthase: HALO2233.
(8) Riboflavin <=> FMN. ATP + Riboflavin <=> ADP + FMN (R00549, EC 2.7.1.26). Catalysed by riboflavin kinase / FMN adenylyltransferase: HALO0911.
(9) FMN <=> FAD. ATP + FMN <=> Diphosphate + FAD (R00161, EC 2.7.7.2). Catalysed by riboflavin kinase / FMN adenylyltransferase: HALO0911.

Histidine biosynthesis, PRPP => histidine (module M00026, complete in this genome)
(1) 5-Phospho-alpha-D-ribose 1-diphosphate <=> 1-(5-Phospho-D-ribosyl)-ATP. 1-(5-Phospho-D-ribosyl)-ATP + Diphosphate <=> ATP + 5-Phospho-alpha-D-ribose 1-diphosphate (R01071, EC 2.4.2.17). Catalysed by ATP phosphoribosyltransferase: HALO2951; ATP phosphoribosyltransferase regulatory subunit: HALO2994.
(2) 1-(5-Phospho-D-ribosyl)-ATP <=> Phosphoribosyl-AMP. 1-(5-Phospho-D-ribosyl)-ATP + H2O <=> Phosphoribosyl-AMP + Diphosphate (R04035, EC 3.6.1.31). Catalysed by phosphoribosyl-ATP pyrophosphohydrolase: HALO1041.
(3) Phosphoribosyl-AMP <=> 5-(5-Phospho-D-ribosylaminoformimino)-1-(5-phosphoribosyl)-imidazole-4-carboxamide. Phosphoribosyl-AMP + H2O <=> 5-(5-Phospho-D-ribosylaminoformimino)-1-(5-phosphoribosyl)-imidazole-4-carboxamide (R04037, EC 3.5.4.19). Catalysed by phosphoribosyl-AMP cyclohydrolase: HALO2484.
(4) 5-(5-Phospho-D-ribosylaminoformimino)-1-(5-phosphoribosyl)-imidazole-4-carboxamide <=> N-(5'-Phospho-D-1'-ribulosylformimino)-5-amino-1-(5''-phospho-D-ribosyl)-4-imidazolecarboxamide (R04640, EC 5.3.1.16). Catalysed by phosphoribosylformimino-5-aminoimidazole carboxamide ribotide isomerase: HALO0972.
(5) N-(5'-Phospho-D-1'-ribulosylformimino)-5-amino-1-(5''-phospho-D-ribosyl)-4-imidazolecarboxamide <=> D-erythro-1-(Imidazol-4-yl)glycerol 3-phosphate. N-(5'-Phospho-D-1'-ribulosylformimino)-5-amino-1-(5''-phospho-D-ribosyl)-4-imidazolecarboxamide + L-Glutamine <=> D-erythro-1-(Imidazol-4-yl)glycerol 3-phosphate + 1-(5'-Phosphoribosyl)-5-amino-4-imidazolecarboxamide + L-Glutamate (R04558, EC 4.3.2.10). Catalysed by imidazole glycerol-phosphate synthase subunit HisF: HALO0971; imidazole glycerol-phosphate synthase subunit HisH: HALO0973.
(6) D-erythro-1-(Imidazol-4-yl)glycerol 3-phosphate <=> 3-(Imidazol-4-yl)-2-oxopropyl phosphate. D-erythro-1-(Imidazol-4-yl)glycerol 3-phosphate <=> 3-(Imidazol-4-yl)-2-oxopropyl phosphate + H2O (R03457, EC 4.2.1.19). Catalysed by imidazoleglycerol-phosphate dehydratase: HALO0974.
(7) 3-(Imidazol-4-yl)-2-oxopropyl phosphate <=> L-Histidinol phosphate. L-Histidinol phosphate + 2-Oxoglutarate <=> 3-(Imidazol-4-yl)-2-oxopropyl phosphate + L-Glutamate (R03243, EC 2.6.1.9). Catalysed by histidinol-phosphate aminotransferase: HALO0963, HALO3116, HALO3904.
(8) L-Histidinol phosphate <=> L-Histidinol. Reaction R03013. No gene is listed for this step.
(9) L-Histidinol <=> L-Histidinal. L-Histidinol + NAD+ <=> L-Histidinal + NADH + H+ (R03012, EC 1.1.1.23). Catalysed by histidinol dehydrogenase: HALO2950.
(10) L-Histidinal <=> L-Histidine. L-Histidinal + H2O + NAD+ <=> L-Histidine + NADH + H+ (R01163, EC 1.1.1.23). Catalysed by histidinol dehydrogenase: HALO2950.

Ubiquinone biosynthesis, prokaryotes, chorismate (+ polyprenyl-PP) => ubiquinol (module M00117, complete in this genome)
(1) Chorismate <=> 4-Hydroxybenzoate. 4-Hydroxybenzoate + Pyruvate <=> Chorismate (R01302, EC 4.1.3.40). Catalysed by chorismate lyase: HALO0042.
(2) 4-Hydroxybenzoate + all-trans-Polyprenyl diphosphate <=> 4-Hydroxy-3-polyprenylbenzoate. all-trans-Polyprenyl diphosphate + 4-Hydroxybenzoate <=> 4-Hydroxy-3-polyprenylbenzoate + Diphosphate (R05000, EC 2.5.1.39). Catalysed by 4-hydroxybenzoate polyprenyltransferase: HALO0043.
(3) 4-Hydroxy-3-polyprenylbenzoate <=> 2-Polyprenylphenol. 2-Polyprenylphenol + CO2 <=> 4-Hydroxy-3-polyprenylbenzoate (R04985, EC 4.1.1.98). Catalysed by 4-hydroxy-3-polyprenylbenzoate decarboxylase: HALO4045; flavin prenyltransferase: HALO2123.
(4) 2-Polyprenylphenol <=> 2-Polyprenyl-6-hydroxyphenol. 2-Polyprenylphenol + NADPH + H+ + Oxygen <=> 2-Polyprenyl-6-hydroxyphenol + NADP+ + H2O (R08768, EC 1.14.13.240). Catalysed by 2-polyprenylphenol 6-hydroxylase: HALO4500.
(5) 2-Polyprenyl-6-hydroxyphenol <=> 2-Polyprenyl-6-methoxyphenol. 2-Polyprenyl-6-hydroxyphenol + S-Adenosyl-L-methionine <=> 2-Polyprenyl-6-methoxyphenol + S-Adenosyl-L-homocysteine (R08769, EC 2.1.1.222). Catalysed by 2-polyprenyl-6-hydroxyphenyl methylase / 3-demethylubiquinone-9 3-methyltransferase: HALO2503.
(6) 2-Polyprenyl-6-methoxyphenol <=> 2-Methoxy-6-all-trans-polyprenyl-1,4-benzoquinol. 2-Polyprenyl-6-methoxyphenol + Oxygen <=> 2-Methoxy-6-all-trans-polyprenyl-1,4-benzoquinol + H2O (R12658, EC 1.14.13.-). Catalysed by 2-octaprenyl-6-methoxyphenol hydroxylase: HALO4501.
(7) 2-Methoxy-6-all-trans-polyprenyl-1,4-benzoquinol <=> 5-Methoxy-2-methyl-3-(all-trans-polyprenyl)benzene-1,4-diol. S-Adenosyl-L-methionine + 2-Methoxy-6-all-trans-polyprenyl-1,4-benzoquinol <=> S-Adenosyl-L-homocysteine + 5-Methoxy-2-methyl-3-(all-trans-polyprenyl)benzene-1,4-diol (R09737, EC 2.1.1.201). Catalysed by demethylmenaquinone methyltransferase / 2-methoxy-6-polyprenyl-1,4-benzoquinol methylase: HALO1044.
(8) 5-Methoxy-2-methyl-3-(all-trans-polyprenyl)benzene-1,4-diol <=> 3-Demethylubiquinol. 5-Methoxy-2-methyl-3-(all-trans-polyprenyl)benzene-1,4-diol + Reduced acceptor + Oxygen <=> 3-Demethylubiquinol + Acceptor + H2O (R12067, EC 1.14.99.60). Catalysed by 3-demethoxyubiquinol 3-hydroxylase: HALO3867; 3-demethoxyubiquinol 3-hydroxylase: HALO1738.
(9) 3-Demethylubiquinol <=> Ubiquinol. S-Adenosyl-L-methionine + 3-Demethylubiquinol <=> S-Adenosyl-L-homocysteine + Ubiquinol (R12657, EC 2.1.1.64). Catalysed by 2-polyprenyl-6-hydroxyphenyl methylase / 3-demethylubiquinone-9 3-methyltransferase: HALO2503.

Shikimate pathway, phosphoenolpyruvate + erythrose-4P => chorismate (module M00022, complete in this genome)
(1) Phosphoenolpyruvate + D-Erythrose 4-phosphate <=> 2-Dehydro-3-deoxy-D-arabino-heptonate 7-phosphate. Phosphoenolpyruvate + D-Erythrose 4-phosphate + H2O <=> 2-Dehydro-3-deoxy-D-arabino-heptonate 7-phosphate + Orthophosphate (R01826, EC 2.5.1.54). Catalysed by 3-deoxy-7-phosphoheptulonate synthase: HALO2860, HALO4041.
(2) 2-Dehydro-3-deoxy-D-arabino-heptonate 7-phosphate <=> 3-Dehydroquinate. 2-Dehydro-3-deoxy-D-arabino-heptonate 7-phosphate <=> 3-Dehydroquinate + Orthophosphate (R03083, EC 4.2.3.4). Catalysed by 3-dehydroquinate synthase: HALO3845.
(3) 3-Dehydroquinate <=> 3-Dehydroshikimate. 3-Dehydroquinate <=> 3-Dehydroshikimate + H2O (R03084, EC 4.2.1.10). Catalysed by 3-dehydroquinate dehydratase II: HALO0071.
(4) 3-Dehydroshikimate <=> Shikimate. Shikimate + NADP+ <=> 3-Dehydroshikimate + NADPH + H+ (R02413, EC 1.1.1.25). Catalysed by shikimate dehydrogenase: HALO3949.
(5) Shikimate <=> Shikimate 3-phosphate. ATP + Shikimate <=> ADP + Shikimate 3-phosphate (R02412, EC 2.7.1.71). Catalysed by shikimate kinase: HALO3846.
(6) Shikimate 3-phosphate <=> 5-O-(1-Carboxyvinyl)-3-phosphoshikimate. Phosphoenolpyruvate + Shikimate 3-phosphate <=> Orthophosphate + 5-O-(1-Carboxyvinyl)-3-phosphoshikimate (R03460, EC 2.5.1.19). Catalysed by cyclohexadieny/prephenate dehydrogenase / 3-phosphoshikimate 1-carboxyvinyltransferase: HALO2598.
(7) 5-O-(1-Carboxyvinyl)-3-phosphoshikimate <=> Chorismate. 5-O-(1-Carboxyvinyl)-3-phosphoshikimate <=> Chorismate + Orthophosphate (R01714, EC 4.2.3.5). Catalysed by chorismate synthase: HALO1799.

Tryptophan biosynthesis, chorismate => tryptophan (module M00023, complete in this genome)
(1) Chorismate <=> Anthranilate. Chorismate + Ammonia <=> Anthranilate + Pyruvate + H2O (R00985, EC 4.1.3.27). Catalysed by anthranilate synthase component I: HALO2838; anthranilate synthase component II: HALO1835, HALO2839. Alternatively: Chorismate + L-Glutamine <=> Anthranilate + Pyruvate + L-Glutamate (R00986, EC 4.1.3.27). Catalysed by anthranilate synthase component I: HALO2838; anthranilate synthase component II: HALO1835, HALO2839.
(2) Anthranilate <=> N-(5-Phospho-D-ribosyl)anthranilate. N-(5-Phospho-D-ribosyl)anthranilate + Diphosphate <=> Anthranilate + 5-Phospho-alpha-D-ribose 1-diphosphate (R01073, EC 2.4.2.18). Catalysed by anthranilate phosphoribosyltransferase: HALO1836.
(3) N-(5-Phospho-D-ribosyl)anthranilate <=> 1-(2-Carboxyphenylamino)-1-deoxy-D-ribulose 5-phosphate (R03509, EC 5.3.1.24). Catalysed by phosphoribosylanthranilate isomerase: HALO2201.
(4) 1-(2-Carboxyphenylamino)-1-deoxy-D-ribulose 5-phosphate <=> Indoleglycerol phosphate. 1-(2-Carboxyphenylamino)-1-deoxy-D-ribulose 5-phosphate <=> Indoleglycerol phosphate + CO2 + H2O (R03508, EC 4.1.1.48). Catalysed by indole-3-glycerol phosphate synthase: HALO1837.
(5) Indoleglycerol phosphate <=> L-Tryptophan. L-Serine + Indoleglycerol phosphate <=> L-Tryptophan + D-Glyceraldehyde 3-phosphate + H2O (R02722, EC 4.2.1.20). Catalysed by tryptophan synthase alpha chain: HALO1565, HALO2203; tryptophan synthase beta chain: HALO1564, HALO2202.

Glyoxylate cycle (module M00012, complete in this genome)
(1) Acetyl-CoA + Oxaloacetate <=> Citrate. Citrate + CoA <=> Acetyl-CoA + H2O + Oxaloacetate (R00351, EC 2.3.3.1, 2.3.3.5). Catalysed by citrate synthase: HALO3403; 2-methylcitrate synthase: HALO1854.
(2) Citrate <=> cis-Aconitate. Citrate <=> cis-Aconitate + H2O (R01325, EC 4.2.1.3). Catalysed by aconitate hydratase: HALO0948; aconitate hydratase 2 / 2-methylisocitrate dehydratase: HALO2256.
(3) cis-Aconitate <=> Isocitrate. Isocitrate <=> cis-Aconitate + H2O (R01900, EC 4.2.1.3). Catalysed by aconitate hydratase: HALO0948; aconitate hydratase 2 / 2-methylisocitrate dehydratase: HALO2256.
(4) Isocitrate <=> Glyoxylate. Isocitrate <=> Succinate + Glyoxylate (R00479, EC 4.1.3.1). Catalysed by isocitrate/methylisocitrate lyase: HALO3353.
(5) Acetyl-CoA + Glyoxylate <=> (S)-Malate. (S)-Malate + CoA <=> Acetyl-CoA + H2O + Glyoxylate (R00472, EC 2.3.3.9). Catalysed by malate synthase: HALO0196.
(6) (S)-Malate <=> Oxaloacetate. (S)-Malate + NAD+ <=> Oxaloacetate + NADH + H+ (R00342, EC 1.1.1.37). Catalysed by malate dehydrogenase: HALO3233.

Threonine biosynthesis, aspartate => homoserine => threonine (module M00018, complete in this genome)
(1) L-Aspartate <=> 4-Phospho-L-aspartate. ATP + L-Aspartate <=> ADP + 4-Phospho-L-aspartate (R00480, EC 2.7.2.4). Catalysed by aspartate kinase: HALO3833.
(2) 4-Phospho-L-aspartate <=> L-Aspartate 4-semialdehyde. L-Aspartate 4-semialdehyde + Orthophosphate + NADP+ <=> 4-Phospho-L-aspartate + NADPH + H+ (R02291, EC 1.2.1.11). Catalysed by aspartate-semialdehyde dehydrogenase: HALO2198.
(3) L-Aspartate 4-semialdehyde <=> L-Homoserine. L-Homoserine + NAD+ <=> L-Aspartate 4-semialdehyde + NADH + H+ (R01773, EC 1.1.1.3). Catalysed by homoserine dehydrogenase: HALO4113. Alternatively: L-Homoserine + NADP+ <=> L-Aspartate 4-semialdehyde + NADPH + H+ (R01775, EC 1.1.1.3). Catalysed by homoserine dehydrogenase: HALO4113.
(4) L-Homoserine <=> O-Phospho-L-homoserine. ATP + L-Homoserine <=> ADP + O-Phospho-L-homoserine (R01771, EC 2.7.1.39). Catalysed by homoserine kinase type II: HALO0983.
(5) O-Phospho-L-homoserine <=> L-Threonine. O-Phospho-L-homoserine + H2O <=> L-Threonine + Orthophosphate (R01466, EC 4.2.3.1). Catalysed by threonine synthase: HALO4112.

Pantothenate biosynthesis, valine/L-aspartate => pantothenate (module M00119, complete in this genome)
(1) L-Valine <=> 3-Methyl-2-oxobutanoic acid. Reaction R01214 (HALO3905, HALO4019), as in step 5 of module M00019.
(2) 3-Methyl-2-oxobutanoic acid <=> 2-Dehydropantoate. 5,10-Methylenetetrahydrofolate + 3-Methyl-2-oxobutanoic acid + H2O <=> Tetrahydrofolate + 2-Dehydropantoate (R01226, EC 2.1.2.11). Catalysed by 3-methyl-2-oxobutanoate hydroxymethyltransferase: HALO4193.
(3) 2-Dehydropantoate <=> (R)-Pantoate. (R)-Pantoate + NADP+ <=> 2-Dehydropantoate + NADPH + H+ (R02472, EC 1.1.1.169). Catalysed by 2-dehydropantoate 2-reductase: HALO2817.
(4) New starting compound: L-Aspartate <=> beta-Alanine. L-Aspartate <=> beta-Alanine + CO2 (R00489, EC 4.1.1.11). Catalysed by aspartate 1-decarboxylase: HALO4195.
(5) (R)-Pantoate + beta-Alanine <=> Pantothenate. ATP + (R)-Pantoate + beta-Alanine <=> AMP + Diphosphate + Pantothenate (R02473, EC 6.3.2.1). Catalysed by pantoate--beta-alanine ligase: HALO4194.

Leucine biosynthesis, 2-oxoisovalerate => 2-oxoisocaproate (module M00432, complete in this genome)
(1) 3-Methyl-2-oxobutanoic acid + Acetyl-CoA <=> alpha-Isopropylmalate. alpha-Isopropylmalate + CoA <=> Acetyl-CoA + 3-Methyl-2-oxobutanoic acid + H2O (R01213, EC 2.3.3.13). Catalysed by 2-isopropylmalate synthase: HALO1255, HALO3029.
(2) alpha-Isopropylmalate <=> (2R,3S)-3-Isopropylmalate. alpha-Isopropylmalate <=> 2-Isopropylmaleate + H2O (R03968, EC 4.2.1.33). Catalysed by 3-isopropylmalate/(R)-2-methylmalate dehydratase large subunit: Complete genome (HALO1619), HALO2195, HALO3989; 3-isopropylmalate/(R)-2-methylmalate dehydratase small subunit: Complete genome (HALO1618), HALO2196, HALO3988. Then: (2R,3S)-3-Isopropylmalate <=> 2-Isopropylmaleate + H2O (R04001, EC 4.2.1.33). Catalysed by 3-isopropylmalate/(R)-2-methylmalate dehydratase large subunit: Complete genome, HALO2195, HALO3989; 3-isopropylmalate/(R)-2-methylmalate dehydratase small subunit: Complete genome, HALO2196, HALO3988.
(3) (2R,3S)-3-Isopropylmalate => 4-Methyl-2-oxopentanoate. (2R,3S)-3-Isopropylmalate + NAD+ <=> (2S)-2-Isopropyl-3-oxosuccinate + NADH + H+ (R04426, EC 1.1.1.85). Catalysed by 3-isopropylmalate dehydrogenase: HALO1616, HALO2197. Then: 4-Methyl-2-oxopentanoate + CO2 <=> (2S)-2-Isopropyl-3-oxosuccinate (R01652). Non-enzymatic.

dTDP-L-Rha biosynthesis, Glc-1P => dTDP-L-Rha (module M00793, complete in this genome)
(1) D-Glucose 1-phosphate <=> dTDP-glucose. dTTP + D-Glucose 1-phosphate <=> Diphosphate + dTDP-glucose (R02328, EC 2.7.7.24). Catalysed by glucose-1-phosphate thymidylyltransferase: HALO3205.
(2) dTDP-glucose <=> dTDP-4-oxo-6-deoxy-D-glucose. dTDP-glucose <=> dTDP-4-oxo-6-deoxy-D-glucose + H2O (R06513, EC 4.2.1.46). Catalysed by dTDP-glucose 4,6-dehydratase: HALO3208.
(3) dTDP-4-oxo-6-deoxy-D-glucose <=> dTDP-4-dehydro-beta-L-rhamnose (R06514, EC 5.1.3.13). Catalysed by dTDP-4-dehydrorhamnose 3,5-epimerase: HALO3204, HALO3385.
(4) dTDP-4-dehydro-beta-L-rhamnose <=> dTDP-L-rhamnose. dTDP-L-rhamnose + NADP+ <=> dTDP-4-dehydro-beta-L-rhamnose + NADPH + H+ (R02777, EC 1.1.1.133). Catalysed by dTDP-4-dehydrorhamnose reductase: HALO3206, HALO4421.

Photorespiration (module M00532, partly present)
(1) D-Ribulose 1,5-bisphosphate <=> 2-Phosphoglycolate + 3-Phospho-D-glycerate. Reaction R03140. No gene is listed for this step.
(2) 2-Phosphoglycolate <=> Glycolate. 2-Phosphoglycolate + H2O <=> Glycolate + Orthophosphate (R01334, EC 3.1.3.18). Catalysed by phosphoglycolate phosphatase: HALO0065, HALO1833, HALO2900.
(3) Glycolate + Oxygen <=> Glyoxylate + Hydrogen peroxide (R00475, EC 1.1.3.15). Catalysed by glycolate dehydrogenase FAD-linked subunit: HALO1109; glycolate dehydrogenase FAD-binding subunit: HALO1108; glycolate dehydrogenase iron-sulfur subunit: HALO1107.
(4) Hydrogen peroxide <=> Oxygen. 2 Hydrogen peroxide <=> Oxygen + 2 H2O (R00009, EC 1.11.1.6). Catalysed by catalase: HALO3418.
(5) From the product of step 3: Glyoxylate + L-Glutamate <=> 2-Oxoglutarate + Glycine. Glycine + 2-Oxoglutarate <=> Glyoxylate + L-Glutamate (R00372, EC 2.6.1.44). Catalysed by alanine-glyoxylate transaminase / serine-glyoxylate transaminase / serine-pyruvate transaminase: HALO1118.
- Alternative to step 5: Glyoxylate => Glycine. L-Alanine + Glyoxylate <=> Pyruvate + Glycine (R00369, EC 2.6.1.44). Catalysed by alanine-glyoxylate transaminase / serine-glyoxylate transaminase / serine-pyruvate transaminase: HALO1118.
(6) Glycine <=> L-Serine. 5,10-Methylenetetrahydrofolate + Glycine + H2O <=> Tetrahydrofolate + L-Serine (R00945, EC 2.1.2.1). Catalysed by glycine hydroxymethyltransferase: HALO0507, HALO3296.
(7) L-Serine + Glyoxylate <=> Hydroxypyruvate + Glycine (R00588, EC 2.6.1.45). Catalysed by alanine-glyoxylate transaminase / serine-glyoxylate transaminase / serine-pyruvate transaminase: HALO1118.
(8) Hydroxypyruvate <=> D-Glycerate. D-Glycerate + NAD+ <=> Hydroxypyruvate + NADH + H+ (R01388, EC 1.1.1.29, 1.1.1.81). Catalysed by glycerate dehydrogenase: HALO2518; glyoxylate/hydroxypyruvate reductase: HALO0608, HALO1222. Alternatively: D-Glycerate + NADP+ <=> Hydroxypyruvate + NADPH + H+ (R01392, EC 1.1.1.79, 1.1.1.81). Catalysed by glyoxylate/hydroxypyruvate reductase: HALO0608, HALO1222.
(9) D-Glycerate <=> 3-Phospho-D-glycerate. Reaction R01514. No gene is listed for this step.
(10) From the product of step 7: Glycine <=> Ammonia. Glycine + Tetrahydrofolate + NAD+ <=> 5,10-Methylenetetrahydrofolate + Ammonia + CO2 + NADH + H+ (R01221, EC 1.4.1.27). Catalysed by glycine cleavage system P protein (glycine dehydrogenase): HALO2554; dihydrolipoyl dehydrogenase: HALO0584, HALO3396; glycine cleavage system T protein (aminomethyltransferase): HALO2551; glycine cleavage system H protein: HALO2553.

Menaquinone biosynthesis, chorismate (+ polyprenyl-PP) => menaquinol (module M00116, partly present)
(1) Chorismate <=> Isochorismate (R01717, EC 5.4.4.2). Catalysed by menaquinone-specific isochorismate synthase: HALO0679.
(2) Isochorismate <=> 2-Succinyl-5-enolpyruvyl-6-hydroxy-3-cyclohexene-1-carboxylate. Isochorismate + 2-Oxoglutarate <=> 2-Succinyl-5-enolpyruvyl-6-hydroxy-3-cyclohexene-1-carboxylate + CO2 (R08165, EC 2.2.1.9). Catalysed by 2-succinyl-5-enolpyruvyl-6-hydroxy-3-cyclohexene-1-carboxylate synthase: HALO0680.
(3) 2-Succinyl-5-enolpyruvyl-6-hydroxy-3-cyclohexene-1-carboxylate <=> (1R,6R)-6-Hydroxy-2-succinylcyclohexa-2,4-diene-1-carboxylate. 2-Succinyl-5-enolpyruvyl-6-hydroxy-3-cyclohexene-1-carboxylate <=> (1R,6R)-6-Hydroxy-2-succinylcyclohexa-2,4-diene-1-carboxylate + Pyruvate (R08166, EC 4.2.99.20). Catalysed by 2-succinyl-6-hydroxy-2,4-cyclohexadiene-1-carboxylate synthase: HALO0681.
(4) (1R,6R)-6-Hydroxy-2-succinylcyclohexa-2,4-diene-1-carboxylate <=> 2-Succinylbenzoate. 2-Succinylbenzoate + H2O <=> (1R,6R)-6-Hydroxy-2-succinylcyclohexa-2,4-diene-1-carboxylate (R04031, EC 4.2.1.113). Catalysed by o-succinylbenzoate synthase: HALO0688.
(5) 2-Succinylbenzoate <=> 2-Succinylbenzoyl-CoA. ATP + 2-Succinylbenzoate + CoA <=> AMP + Diphosphate + 2-Succinylbenzoyl-CoA (R04030, EC 6.2.1.26). Catalysed by o-succinylbenzoate---CoA ligase: HALO0692.
(6) 2-Succinylbenzoyl-CoA <=> 1,4-Dihydroxy-2-naphthoyl-CoA. 2-Succinylbenzoyl-CoA <=> 1,4-Dihydroxy-2-naphthoyl-CoA + H2O (R07263, EC 4.1.3.36). Catalysed by naphthoate synthase: HALO0687.
(7) 1,4-Dihydroxy-2-naphthoyl-CoA <=> 1,4-Dihydroxy-2-naphthoate. Reaction R07262. No gene is listed for this step.
(8) 1,4-Dihydroxy-2-naphthoate + all-trans-Polyprenyl diphosphate <=> Demethylmenaquinol. all-trans-Polyprenyl diphosphate + 1,4-Dihydroxy-2-naphthoate <=> Demethylmenaquinol + Diphosphate + CO2 (R10757, EC 2.5.1.74). Catalysed by 1,4-dihydroxy-2-naphthoate polyprenyltransferase: HALO0678.
(9) Demethylmenaquinol <=> Menaquinol. Demethylmenaquinol + S-Adenosyl-L-methionine <=> Menaquinol + S-Adenosyl-L-homocysteine (R09736, EC 2.1.1.163). Catalysed by demethylmenaquinone methyltransferase / 2-methoxy-6-polyprenyl-1,4-benzoquinol methylase: HALO1044.

C5 isoprenoid biosynthesis, non-mevalonate pathway (module M00096, partly present)
(1) D-Glyceraldehyde 3-phosphate + Pyruvate <=> 1-Deoxy-D-xylulose 5-phosphate. Pyruvate + D-Glyceraldehyde 3-phosphate <=> 1-Deoxy-D-xylulose 5-phosphate + CO2 (R05636, EC 2.2.1.7). Catalysed by 1-deoxy-D-xylulose-5-phosphate synthase: HALO0254.
(2) 1-Deoxy-D-xylulose 5-phosphate <=> 2-C-Methyl-D-erythritol 4-phosphate. 2-C-Methyl-D-erythritol 4-phosphate + NADP+ <=> 1-Deoxy-D-xylulose 5-phosphate + NADPH + H+ (R05688, EC 1.1.1.267). Catalysed by 1-deoxy-D-xylulose-5-phosphate reductoisomerase: HALO4059.
